Lysine biosynthesis - Brucella melitensis bv. 3 Ether
KEGG pathway bmee00300
Organism: Brucella melitensis bv. 3 Ether (Prokaryotes > Bacteria > Alphaproteobacteria > Brucella)
Projected from a reference pathway through KEGG orthologs, so not all of it need apply to this organism.
Class: Metabolism > Amino acid metabolism

Lysine biosynthesis, succinyl-DAP pathway, aspartate => lysine (module M00016, complete in this genome)
(1) L-Aspartate => 4-Phospho-L-aspartate. ATP + L-Aspartate <=> ADP + 4-Phospho-L-aspartate (R00480, EC 2.7.2.4). Catalysed by aspartate kinase: DK62_1697.
(2) 4-Phospho-L-aspartate => L-Aspartate 4-semialdehyde. L-Aspartate 4-semialdehyde + Orthophosphate + NADP+ <=> 4-Phospho-L-aspartate + NADPH + H+ (R02291, EC 1.2.1.11). Catalysed by aspartate-semialdehyde dehydrogenase: asd (DK62_2568).
(3) L-Aspartate 4-semialdehyde => (2S,4S)-4-Hydroxy-2,3,4,5-tetrahydrodipicolinate. L-Aspartate 4-semialdehyde + Pyruvate <=> (2S,4S)-4-Hydroxy-2,3,4,5-tetrahydrodipicolinate + H2O (R10147, EC 4.3.3.7). Catalysed by 4-hydroxy-tetrahydrodipicolinate synthase: DK62_3021, dapA (DK62_757).
(4) (2S,4S)-4-Hydroxy-2,3,4,5-tetrahydrodipicolinate => 2,3,4,5-Tetrahydrodipicolinate. 2,3,4,5-Tetrahydrodipicolinate + NAD+ + H2O <=> (2S,4S)-4-Hydroxy-2,3,4,5-tetrahydrodipicolinate + NADH + H+ (R04198, EC 1.17.1.8). Catalysed by 4-hydroxy-tetrahydrodipicolinate reductase: dapB (DK62_2406). Alternatively: 2,3,4,5-Tetrahydrodipicolinate + NADP+ + H2O <=> (2S,4S)-4-Hydroxy-2,3,4,5-tetrahydrodipicolinate + NADPH + H+ (R04199, EC 1.17.1.8). Catalysed by 4-hydroxy-tetrahydrodipicolinate reductase: dapB.
(5) 2,3,4,5-Tetrahydrodipicolinate => N-Succinyl-2-L-amino-6-oxoheptanedioate. Succinyl-CoA + 2,3,4,5-Tetrahydrodipicolinate + H2O <=> CoA + N-Succinyl-2-L-amino-6-oxoheptanedioate (R04365, EC 2.3.1.117). Catalysed by 2,3,4,5-tetrahydropyridine-2,6-dicarboxylate N-succinyltransferase: dapD (DK62_2427).
(6) N-Succinyl-2-L-amino-6-oxoheptanedioate <=> N-Succinyl-LL-2,6-diaminoheptanedioate. N-Succinyl-LL-2,6-diaminoheptanedioate + 2-Oxoglutarate <=> N-Succinyl-2-L-amino-6-oxoheptanedioate + L-Glutamate (R04475, EC 2.6.1.17). Catalysed by acetylornithine/N-succinyldiaminopimelate aminotransferase: argD (DK62_1082).
(7) N-Succinyl-LL-2,6-diaminoheptanedioate => LL-2,6-Diaminoheptanedioate. N-Succinyl-LL-2,6-diaminoheptanedioate + H2O <=> Succinate + LL-2,6-Diaminoheptanedioate (R02734, EC 3.5.1.18). Catalysed by succinyl-diaminopimelate desuccinylase: dapE (DK62_2425).
(8) LL-2,6-Diaminoheptanedioate <=> meso-2,6-Diaminoheptanedioate (R02735, EC 5.1.1.7). Catalysed by diaminopimelate epimerase: dapF (DK62_1643).
(9) meso-2,6-Diaminoheptanedioate => L-Lysine. meso-2,6-Diaminoheptanedioate <=> L-Lysine + CO2 (R00451, EC 4.1.1.20). Catalysed by diaminopimelate decarboxylase: lysA (DK62_1598).

Further reactions
  meso-2,6-Diaminoheptanedioate => UDP-N-acetylmuramoyl-L-alanyl-gamma-D-glutamyl-meso-2,6-diaminopimelate. ATP + UDP-N-acetylmuramoyl-L-alanyl-D-glutamate + meso-2,6-Diaminoheptanedioate <=> ADP + Orthophosphate + UDP-N-acetylmuramoyl-L-alanyl-gamma-D-glutamyl-meso-2,6-diaminopimelate (R02788, EC 6.3.2.13). Catalysed by UDP-N-acetylmuramoyl-L-alanyl-D-glutamate--2,6-diaminopimelate ligase: murE (DK62_4).
  UDP-N-acetylmuramoyl-L-alanyl-gamma-D-glutamyl-meso-2,6-diaminopimelate => UDP-N-acetylmuramoyl-L-alanyl-D-glutamyl-6-carboxy-L-lysyl-D-alanyl-D-alanine. ATP + UDP-N-acetylmuramoyl-L-alanyl-gamma-D-glutamyl-meso-2,6-diaminopimelate + D-Alanyl-D-alanine <=> ADP + Orthophosphate + UDP-N-acetylmuramoyl-L-alanyl-D-glutamyl-6-carboxy-L-lysyl-D-alanyl-D-alanine (R04617, EC 6.3.2.10). Catalysed by UDP-N-acetylmuramoyl-tripeptide--D-alanyl-D-alanine ligase: murF (DK62_5).
  L-Homoserine <=> L-Aspartate 4-semialdehyde. L-Homoserine + NAD+ <=> L-Aspartate 4-semialdehyde + NADH + H+ (R01773, EC 1.1.1.3). Catalysed by homoserine dehydrogenase: DK62_154.
  L-Homoserine <=> L-Aspartate 4-semialdehyde. L-Homoserine + NADP+ <=> L-Aspartate 4-semialdehyde + NADPH + H+ (R01775, EC 1.1.1.3). Catalysed by homoserine dehydrogenase: DK62_154.

Modules complete in this genome
  Lysine biosynthesis, succinyl-DAP pathway, aspartate => lysine (M00016)
